Pathway: Sulfur cycle - Chryseobacterium sp. KCF3-3
KEGG pathway chrk01320
Organism: Chryseobacterium sp. KCF3-3 (Prokaryotes > Bacteria > Bacteroidota > Chryseobacterium)
Projected from a reference pathway through KEGG orthologs, so not all of it need apply to this organism.
Only part of this genome's gene assignments is listed here.
Class: Pathway map

Sulfur is one of the six most common chemical elements CHNOPS that constitute living organisms. This map shows a biogeochemical cycle of sulfur compounds and how different microorganisms are responsible for chemical transformations under different environments including atmospheric, hydrospheric and lithospheric environments. Details of chemical reactions and responsible enzymes are shown in map00920 for Sulfur metabolism. Here chemical transformations are represented by KEGG modules, including sulfur reduction from elemental sulfur to hydrogen sulfide by sulfur-reducing bacteria and archaea, sulfide oxidation from hydrogen sulfide to elemental sulfur by sulfur-oxidizing phototrophs, sulfur oxidataion from thiosulfate to sulfate by sulfur-oxidizing chemotrophs, dissimilatory sulfate reduction by sulfate-reducing bacteria and archaea, and assimilatory sulfate reduction by both prokaryotes and eukaryotes excluding animals.

Reactions:
* Sulfate => Adenylyl sulfate. ATP + Sulfate <=> Diphosphate + Adenylyl sulfate (R00529, EC 2.7.7.4). Catalysed by sulfate adenylyltransferase subunit 1: KCF3NO3_40210; sulfate adenylyltransferase subunit 2: cysD (KCF3NO3_40200).
* Sulfite => Hydrogen sulfide. Hydrogen sulfide + 3 NADP+ + 3 H2O <=> Sulfite + 3 NADPH + 3 H+ (R00858, EC 1.8.1.2). Catalysed by sulfite reductase (NADPH) hemoprotein beta-component: cysI (KCF3NO3_40260).
* Hydrogen sulfide => L-Cysteine. O-Acetyl-L-serine + Hydrogen sulfide <=> L-Cysteine + Acetate (R00897, EC 2.5.1.47). Catalysed by cysteine synthase: cysK (KCF3NO3_40230).

Modules complete in this genome:
* Cysteine biosynthesis, serine => cysteine (M00021)
